peptidoglycan recycling I in an organism or community that the file does not name
Subsystem of MAG4 (Sahak212/metabolic_models), a genome-scale metabolic model of an organism or community that the file does not name. It holds 15 reactions and 7 genes.

- H2O + Chitobiose => 2 N-Acetyl-D-glucosamine in the cytosol. chitobiose N-acetylglucosaminohydrolase (EC 3.2.1.52, 3.2.1.29, 3.2.1.30), encoded by contig_3_173478_171763. KEGG R00022, R06141; MetaNetX MNXR95628.
- H2O + N-Acetyl-D-glucosamine 6-phosphate => Acetate + D-Glucosamine phosphate in the cytosol. N-Acetyl-D-glucosamine-6-phosphate amidohydrolase (EC 3.5.1.25, 3.5.1.80), encoded by contig_2_638789_637803. KEGG R02059; MetaNetX MNXR95528.
- H2O + N-Acetyl-D-galactosamine 6-phosphate <=> Acetate + D-Galactosamine 6-phosphate in the cytosol. N-Acetyl-D-galactosamine 6-phosphate amidohydrolase (EC 3.5.1.25, 3.5.1.80), encoded by contig_2_638789_637803. KEGG R05168; MetaNetX MNXR109369.
- H2O + GA2 => N-Acetyl-D-chondrosamine + LacCer in the cytosol. beta-D-Galactosyl-1,4-beta-D-glucosylceramide N-acetylhexosaminohydrolase (EC 3.2.1.52, 3.2.1.29, 3.2.1.30), encoded by contig_3_173478_171763. KEGG R03492, R06001; MetaNetX MNXR108207.
- H2O + Globoside => N-Acetyl-D-chondrosamine + Trihexosylceramide in the cytosol. Trihexosylceramide N-acetylhexosaminohydrolase (EC 3.2.1.52, 3.2.1.29, 3.2.1.30), encoded by contig_3_173478_171763. KEGG R04184, R05963; MetaNetX MNXR108717.
- Acetyl-CoA + D-Glucosamine1-phosphate => H+ + CoA + N-Acetyl-D-glucosamine1-phosphate in the cytosol. Acetyl-CoA:D-glucosamine-1-phosphate N-acetyltransferase (EC 2.3.1.157), encoded by contig_2_923907_925271.
- UTP + N-Acetyl-D-glucosamine1-phosphate <=> PPi + UDP-N-acetylglucosamine in the cytosol. UTP:N-acetyl-alpha-D-glucosamine-1-phosphate uridylyltransferase (EC 2.7.7.23), encoded by contig_2_923907_925271.
- Phosphoenolpyruvate + UDP-N-acetylglucosamine => Phosphate + UDP-N-acetylglucosamine enolpyruvate in the cytosol. Phosphoenolpyruvate:UDP-N-acetyl-D-glucosamine 1-carboxyvinyl-transferase (EC 2.5.1.7), encoded by contig_3_108297_107047 or contig_4_1446965_1445724 or contig_4_1509002_1507752. KEGG R00660; MetaNetX MNXR105032.
- H+ + NADH + UDP-N-acetylglucosamine enolpyruvate => NAD + UDP-MurNAc in the cytosol. UDP-N-acetylmuramate:NADP+ oxidoreductase (EC 1.3.1.98, 1.1.1.158), encoded by contig_3_109208_108315. MetaNetX MNXR108012.
- H+ + NADPH + UDP-N-acetylglucosamine enolpyruvate => NADP + UDP-MurNAc in the cytosol. UDP-N-acetylmuramate:NADP+ oxidoreductase (EC 1.3.1.98, 1.1.1.158), encoded by contig_3_109208_108315. MetaNetX MNXR105041.
- H2O + GM2 => N-Acetyl-D-chondrosamine + GM3 in the cytosol. N-Acetyl-D-galactosaminyl-(N-acetylneuraminyl)-D-galactosyl-D- glucosylceramide N-acetylhexosaminohydrolase (EC 3.2.1.52, 3.2.1.29, 3.2.1.30), encoded by contig_3_173478_171763. KEGG R04586, R06004; MetaNetX MNXR108983.
- H2O + Chitobiose => 2 N-Acetyl-beta-D-glucosamine in the cytosol. chitobiose N-acetylglucosaminohydrolase (EC 3.2.1.52, 3.2.1.29, 3.2.1.30), encoded by contig_3_173478_171763.
- H2O + GA2 => LacCer + N-Acetyl-beta-D-galactosamine in the cytosol. beta-D-Galactosyl-1,4-beta-D-glucosylceramide N-acetylhexosaminohydrolase (EC 3.2.1.52, 3.2.1.29, 3.2.1.30), encoded by contig_3_173478_171763.
- H2O + Globoside => Trihexosylceramide + N-Acetyl-beta-D-galactosamine in the cytosol. Trihexosylceramide N-acetylhexosaminohydrolase (EC 3.2.1.52, 3.2.1.29, 3.2.1.30), encoded by contig_3_173478_171763.
- H2O + GM2 => GM3 + N-Acetyl-beta-D-galactosamine in the cytosol. N-Acetyl-D-galactosaminyl-(N-acetylneuraminyl)-D-galactosyl-D- glucosylceramide N-acetylhexosaminohydrolase (EC 3.2.1.52, 3.2.1.29, 3.2.1.30), encoded by contig_3_173478_171763.